Nitrogen metabolism in an organism or community that the file does not name
Subsystem of E. coli iJR904 (bioasp/meneco-pp), a genome-scale metabolic model of an organism or community that the file does not name. It holds 10 reactions.
The model file names no subsystems; reactions are grouped by the subsystem or pathway that their identifiers have in BiGG, VMH, KEGG or MetaCyc, so a group may be only a fragment of its pathway.

1. Allantoinase (ALLTN), EC 3.5.2.5
   Allantoin + H2O -> H+ + Allantoate  (cytosol)

2. Carbamate kinase (CBMKr), EC 2.7.2.2
   ATP C10H12N5O13P3 + CO2 + Ammonium <-> ADP C10H12N5O10P2 + 2 H+ + Carbamoyl phosphate  (cytosol)

3. Cyanate aminohydrolase (CYNTAH), EC 4.2.1.104
   Cyanate + 3 H+ + Bicarbonate -> 2 CO2 + Ammonium  (cytosol)

4. NADH:flavorubredoxin oxidoreductase (NHFRBO), EC 1.7.1.14
   H+ + NADH + 2 Nitric oxide -> H2O + NAD+ + Nitrous oxide  (cytosol)

5. Nitrate reductase (Menaquinol-8) (periplasm) (NO3R2bpp), EC 1.7.99.4
   Menaquinol 8 [cytosol] + Nitrate [periplasm] -> Menaquinone 8 [cytosol] + Nitrite [periplasm] + H2O [periplasm]

6. Nitrite Reductase (Menaquinole-8, periplasm) (NTRIR4pp)
   2 H+ [periplasm] + 3 Menaquinol 8 [cytosol] + Nitrite [periplasm] -> 3 Menaquinone 8 [cytosol] + Ammonium [periplasm] + 2 H2O [periplasm]

7. Nitric oxide dioxygenase (NODOx), EC 1.14.12.17
   NADH + 2 Nitric oxide + 2 O2 -> H+ + 2 Nitrate + NAD+  (cytosol)

8. Oxamate transcarbamoylase (OXAMTC), EC 2.1.3.5
   Oxalureate + Phosphate -> Carbamoyl phosphate + Oxamate  (cytosol)

9. Phenethylamine oxidase (PEAMNOpp), EC 1.4.3.21, 1.4.3.22, 1.4.3.4
   H2O + O2 + Phenethylamine -> Phenylacetaldehyde + Hydrogen peroxide + Ammonium  (periplasm)

10. Ureidoglycolate hydrolase (UGLYCH), EC 3.5.1.116, 3.5.3.19
   H2O + 2 H+ + (-)-Ureidoglycolate -> CO2 + 2 Ammonium + Glyoxylate  (cytosol)